# Bacterial secretion system - Curtobacterium sp. SGAir0471
KEGG pathway cug03070
Organism: Curtobacterium sp. SGAir0471 (Prokaryotes > Bacteria > Actinomycetota > Curtobacterium)
Genes are placed on KEGG's reference pathway by orthology. The organism may not use every step.
Class: Environmental Information Processing > Membrane transport

Gram-negative bacteria secrete a wide range of proteins whose functions include biogenesis of organelles, such as pilli and flagella, nutrient acquisition, virulence, and efflux of drugs and other toxins. Six distinct secretion systems have been shown to mediate protein export through the inner and outer membranes of Gram-negative bacteria. These pathways are highly conserved throughout the Gram-negative bacterial species. In Gram-positive bacteria, secreted proteins are commonly translocated across the single membrane by the Sec pathway or the two-arginine (Tat) pathway.

## Genes
secD (C1N91_08195): protein translocase subunit SecD [K03072]
C1N91_08200: protein translocase subunit SecF [K03074]
C1N91_11170: preprotein translocase subunit SecE [K03073]
C1N91_08645: preprotein translocase subunit SecG [K03075]
C1N91_15290: preprotein translocase subunit SecY [K03076]
C1N91_08190: preprotein translocase subunit YajC [K03210]
C1N91_08115: preprotein translocase [K03217]
C1N91_16455: membrane protein insertase YidC [K03217]
C1N91_10280: preprotein translocase subunit SecA [K03070; EC 7.4.2.8]
C1N91_09895: signal recognition particle-docking protein FtsY [K03110]
C1N91_09880: signal recognition particle protein [K03106; EC 3.6.5.4]
C1N91_02145: twin-arginine translocase TatA/TatE family subunit [K03116]
C1N91_04110: Sec-independent protein translocase TatB [K03117]
tatC (C1N91_08365): twin-arginine translocase subunit TatC [K03118]
